Glycerolipid metabolism in Mycoplasmoides pneumoniae M129
Subsystem of Mycoplasma_pneumoniae_M129_SEED_model (yw595/SEED), a genome-scale metabolic model of Mycoplasmoides pneumoniae M129. It holds 9 reactions and 9 genes.
The model file names no subsystems; reactions are grouped by the subsystem or pathway that their identifiers have in BiGG, VMH, KEGG or MetaCyc, so a group may be only a fragment of its pathway.

1. Glycerol:NADP+ oxidoreductase (rxn00765), EC 1.1.1.1
   NADP + Glycerol <=> NADPH + H+ + D-Glyceraldehyde  (cytosol)
   Genes: peg.565

2. ATP:glycerol 3-phosphotransferase (rxn00615), EC 2.7.1.30
   ATP + Glycerol <=> ADP + Glycerol-3-phosphate  (cytosol)
   Genes: peg.50

3. acyl-CoA:sn-glycerol-3-phosphate 1-O-acyltransferase (rxn05901), EC 2.3.1.15
   Glycerol-3-phosphate + Acyl-CoA => CoA + 1-Acyl-sn-glycerol 3-phosphate  (cytosol)
   Genes: (peg.350) or (peg.547)

4. 1-acylglycerol-3-phosphate O-acyltransferase (rxn06140), EC 2.3.1.51
   1-Acyl-sn-glycerol 3-phosphate + Acyl-CoA => CoA + 1,2-diacyl-sn-glycerol 3-phosphate  (cytosol)
   Genes: peg.299

5. 1,2-Diacyl-sn-glycerol 3-phosphate phosphohydrolase (rxn06138), EC 3.1.3.4, 3.1.3.81
   H2O + 1,2-diacyl-sn-glycerol 3-phosphate => Phosphate + H+ + 1,2-Diacyl-sn-glycerol  (cytosol)
   Genes: peg.455

6. UDPglucose:1,2-diacylglycerol 3-D-glucosyltransferase (rxn06219), EC 2.4.1.157
   UDP-glucose + 1,2-Diacyl-sn-glycerol <=> UDP + Glcbeta1->3acyl2Gro  (cytosol)
   Genes: peg.483

7. UDPgalactose:1,2-diacylglycerol 3-beta-D-galactosyltransferase (rxn06220), EC 2.4.1.46
   UDP-galactose + 1,2-Diacyl-sn-glycerol <=> UDP + MGDG  (cytosol)
   Genes: peg.483

8. 1,2-Diacyl-sn-glycerol acylhydrolase (rxn06217), EC 3.1.1.3
   H2O + 1,2-Diacyl-sn-glycerol <=> Carboxylic acid + H+ + Glyceride  (cytosol)
   Genes: peg.519

9. ATP:glycerone phosphotransferase (rxn00744), EC 2.7.1.29
   ATP + Glycerone <=> ADP + Glycerone-phosphate  (cytosol)
   Genes: peg.548